One subsystem of SRR22360822_bin.19 (ParkinsonLab/Chicken_microbiome), a genome-scale metabolic model of an organism or community that the file does not name: 6 reactions and 3 genes.

1. S-Adenosyl-L-methionine:uroporphyrin-III C-methyltransferase, EC 2.1.1.107
   UroporphyrinogenIII + 2 S-Adenosyl-L-methionine ⇌ H+ + 2 S-Adenosyl-homocysteine + Precorrin 2  (cytosol)
   Genes: k141_124673_5497_4757

2. S-adenosyl-L-methionine:uroporphyrinogen-III C-methyltransferase, EC 2.1.1.107
   UroporphyrinogenIII + S-Adenosyl-L-methionine ⇌ H+ + S-Adenosyl-homocysteine + Precorrin 1  (cytosol)
   Genes: k141_124673_5497_4757

3. S-adenosyl-L-methionine:precorrin-1 C-methyltransferase, EC 2.1.1.107
   S-Adenosyl-L-methionine + Precorrin 1 ⇌ S-Adenosyl-homocysteine + Precorrin 2  (cytosol)
   Genes: k141_124673_5497_4757

4. Precorrin 8X 11,12-methylmutase, EC 5.4.99.61, 5.4.1.2
   3 H+ + Precorrin 8 ⇌ Hydrogenobyrinate  (cytosol)
   Genes: k141_25676_7780_7172

5. rxn06887, EC 6.3.5.9
   2 H2O + 2 ATP + 2 L-Glutamine + Hydrogenobyrinate → 2 H+ + 2 ADP + 2 L-Glutamate + 2 Phosphate + Hydrogenobyrinate diamide  (cytosol)
   Genes: k141_25676_9128_7794

6. precorrin-8X methylmutase, EC 5.4.99.61, 5.4.1.2
   Cobalt-precorrin 8 → Cobyrinate  (cytosol)
   Genes: k141_25676_7780_7172

Subsystem: cob(II)yrinate a,c-diamide biosynthesis II (late cobalt incorporation)